blankName (JBiaggi/GECKO): Transport, extracellular
Organism: Yarrowia lipolytica CLIB122
143 reactions and 148 genes.

1. (R)-mevalonate transport (1096)
   (R)-mevalonate [extracellular] <-> (R)-mevalonate [cytoplasm]

2. (R,R)-butanediol transport (1097)
   (R,R)-2,3-butanediol [cytoplasm] <-> (R,R)-2,3-butanediol [extracellular]

3. 5-formyltetrahydrofolic acid transport (1103)
   5-formyltetrahydrofolic acid [extracellular] <-> 5-formyltetrahydrofolic acid [cytoplasm]

4. acetate transport (1106)
   acetate [cytoplasm] <-> acetate [extracellular]
   Genes: YALI0C23298g or YALI0E12837g or YALI0E27291g or YALI0F13145g or YALI0F16225g

5. allantoate uniport (1113)
   allantoate [extracellular] -> allantoate [cytoplasm]
   Genes: YALI0C13574g or YALI0C16907g or YALI0D05819g or YALI0D13970g or YALI0F16423g

6. allantoin uniport (1114)
   allantoin [extracellular] -> allantoin [cytoplasm]
   Genes: YALI0D05621g

7. ammonia transport (1115)
   ammonium [extracellular] <-> ammonium [cytoplasm]
   Genes: YALI0E27203g or YALI0F12925g or YALI0C23617g or YALI0A19228g or YALI0F16896g or YALI0A02244g or YALI0B13794g

8. episterol transport (1146)
   episterol [extracellular] <-> episterol [cytoplasm]
   Genes: YALI0E14729g or YALI0F17996g or YALI0D25828g or YALI0B02544g or YALI0C20265g or YALI0B12980g

9. ergosterol transport (1147)
   ergosterol [extracellular] <-> ergosterol [cytoplasm]
   Genes: YALI0E14729g or YALI0F17996g or YALI0D25828g or YALI0B02544g or YALI0C20265g or YALI0B12980g

10. ethanolamine transport (1149)
   ethanolamine [extracellular] <-> ethanolamine [cytoplasm]

11. fecosterol transport (1161)
   fecosterol [extracellular] <-> fecosterol [cytoplasm]
   Genes: YALI0B02544g or YALI0F17996g or YALI0B12980g or YALI0C20265g or YALI0E14729g

12. folic acid transport (1164)
   folate [extracellular] <-> folate [cytoplasm]

13. glucose transport (1166)
   D-glucose [extracellular] -> D-glucose [cytoplasm]
   Genes: YALI0D01111g or YALI0D18876g or YALI0D00132g or YALI0B01342g or YALI0E23287g or YALI0B00396g or YALI0A01958g or YALI0A08998g or YALI0F23903g or YALI0C16522g or YALI0C06424g or YALI0D00363g or YALI0F06776g or YALI0F19184g or YALI0E20427g or YALI0A14212g or YALI0F25553g or YALI0C04730g or YALI0F18084g or YALI0B06391g or YALI0B21230g or YALI0C08943g or YALI0B17138g

14. glutathione transport (1167)
   glutathione [extracellular] -> glutathione [cytoplasm]
   Genes: YALI0C22616g

15. glycero-3-phospho-1-inositol transport (1169)
   1-(sn-glycero-3-phospho)-1D-myo-inositol [extracellular] <-> 1-(sn-glycero-3-phospho)-1D-myo-inositol [cytoplasm]
   Genes: YALI0D08382g

16. glycero-3-phosphocholine transport (1170)
   sn-glycero-3-phosphocholine [extracellular] <-> sn-glycero-3-phosphocholine [cytoplasm]
   Genes: YALI0D08382g

17. isoamyl acetate transport (1180)
   isoamyl acetate [cytoplasm] -> isoamyl acetate [extracellular]

18. L-carnitine transport (1191)
   (R)-carnitine [extracellular] <-> (R)-carnitine [cytoplasm]
   Genes: YALI0C07678g

19. lanosterol transport (1225)
   lanosterol [extracellular] <-> lanosterol [cytoplasm]
   Genes: YALI0E14729g or YALI0F17996g or YALI0D25828g or YALI0B02544g or YALI0C20265g or YALI0B12980g

20. nicotinate transport (1235)
   nicotinate [extracellular] <-> nicotinate [cytoplasm]
   Genes: YALI0F21109g or YALI0E27247g or YALI0F19536g or YALI0C08569g or YALI0D10043g or YALI0F28193g or YALI0E20273g or YALI0D12100g or YALI0C02783g or YALI0E20471g or YALI0F05984g or YALI0F28369g

21. sulfate uniport (1266)
   sulphate [extracellular] -> sulphate [cytoplasm]
   Genes: YALI0B17930g or YALI0B17930g

22. sulfite transport (1267)
   sulphite [cytoplasm] -> sulphite [extracellular]
   Genes: YALI0E24167g

23. taurine transport (1268)
   taurine [cytoplasm] <-> taurine [extracellular]

24. water diffusion (1277)
   H2O [extracellular] <-> H2O [cytoplasm]
   Genes: YALI0F01210g

25. 2-isopropylmalate transport (1573)
   2-isopropylmalate [cytoplasm] <-> 2-isopropylmalate [extracellular]

26. 4-aminobenzoate transport (1605)
   4-aminobenzoate [cytoplasm] <-> 4-aminobenzoate [extracellular]

27. 7,8-diaminononanoate transport (1628)
   7,8-diaminononanoate [extracellular] <-> 7,8-diaminononanoate [cytoplasm]

28. acetaldehyde transport (1633)
   acetaldehyde [extracellular] <-> acetaldehyde [cytoplasm]

29. citrate transport (1686)
   citrate [extracellular] <-> citrate [cytoplasm]

30. CO2 transport (1697)
   CO2 [cytoplasm] <-> CO2 [extracellular]

31. D-arabinose transport (1707)
   D-arabinose [extracellular] <-> D-arabinose [cytoplasm]

32. D-glucosamine 6-phosphate uniport (1713)
   alpha-D-glucosamine 6-phosphate [extracellular] <-> alpha-D-glucosamine 6-phosphate [cytoplasm]

33. D-sorbitol transport (1717)
   D-glucitol [extracellular] <-> D-glucitol [cytoplasm]

34. D-xylose transport (1719)
   D-xylose [extracellular] <-> D-xylose [cytoplasm]

35. deoxyadenosine transport (1728)
   2'-deoxyadenosine [extracellular] -> 2'-deoxyadenosine [cytoplasm]

36. deoxycytidine transport (1731)
   deoxycytidine [extracellular] -> deoxycytidine [cytoplasm]

37. deoxyguanosine transport (1732)
   2'-deoxyguanosine [extracellular] -> 2'-deoxyguanosine [cytoplasm]

38. deoxyinosine transport (1733)
   2'-deoxyinosine [extracellular] -> 2'-deoxyinosine [cytoplasm]

39. deoxyuridine transport (1735)
   2'-deoxyuridine [extracellular] -> 2'-deoxyuridine [cytoplasm]

40. dTTP uniport (1750)
   dTTP [extracellular] <-> dTTP [cytoplasm]

41. ethanol transport (1762)
   ethanol [cytoplasm] <-> ethanol [extracellular]

42. myristate (n-C14:0) transport (1777)
   myristate [extracellular] <-> myristate [cytoplasm]

43. formate transport (1795)
   formate [extracellular] <-> formate [cytoplasm]

44. formate transport (1796)
   fumarate [extracellular] <-> fumarate [cytoplasm]

45. glycoaldehyde transport (1813)
   glycolaldehyde [extracellular] <-> glycolaldehyde [cytoplasm]

46. glyoxylate transport (1816)
   glyoxylate [cytoplasm] <-> glyoxylate [extracellular]

47. guanosine transport (1823)
   guanosine [extracellular] -> guanosine [cytoplasm]

48. hexadecanoate (n-C16:0) transport (1835)
   palmitate [extracellular] <-> palmitate [cytoplasm]

49. hexadecenoate (n-C16:1) transport (1836)
   palmitoleate [extracellular] <-> palmitoleate [cytoplasm]

50. hypoxanthine transport (1842)
   hypoxanthine [extracellular] <-> hypoxanthine [cytoplasm]

51. inosine transport (1848)
   inosine [extracellular] -> inosine [cytoplasm]

52. isoamyl alcohol transport (1863)
   isoamylol [cytoplasm] <-> isoamylol [extracellular]

53. L-arabinitol transport (1876)
   L-arabinitol [extracellular] <-> L-arabinitol [cytoplasm]

54. L-arabinoase transport (1877)
   L-arabinose [extracellular] <-> L-arabinose [cytoplasm]

55. L-homoserine transport (1895)
   L-homoserine [extracellular] <-> L-homoserine [cytoplasm]

56. L-malate transport (1901)
   (S)-malate [extracellular] <-> (S)-malate [cytoplasm]

57. alpha-ketoglutarate/malate transporter (1652)
   2-oxoglutarate [cytoplasm] + (S)-malate [extracellular] <-> (S)-malate [cytoplasm] + 2-oxoglutarate [extracellular]

58. 2-oxoglutarate transport (1588)
   2-oxoglutarate [extracellular] <-> 2-oxoglutarate [cytoplasm]

59. L-sorbitol transport (1908)
   L-glucitol [extracellular] <-> L-glucitol [cytoplasm]

60. L-sorbose transport (1910)
   L-sorbose [extracellular] <-> L-sorbose [cytoplasm]

61. NMN transport (1972)
   NMN [extracellular] -> NMN [cytoplasm]

62. O2 transport (1979)
   oxygen [extracellular] <-> oxygen [cytoplasm]

63. octadecanoate (n-C18:0) transport (1981)
   stearate [extracellular] <-> stearate [cytoplasm]

64. oxaloacetate transport (1988)
   oxaloacetate [cytoplasm] <-> oxaloacetate [extracellular]

65. oxidized glutathione uniport (1990)
   glutathione disulfide [extracellular] -> glutathione disulfide [cytoplasm]

66. PAP uniport (1998)
   adenosine 3',5'-bismonophosphate [extracellular] <-> adenosine 3',5'-bismonophosphate [cytoplasm]

67. riboflavin transport (2040)
   riboflavin [extracellular] -> riboflavin [cytoplasm]

68. ribose transporter (2041)
   D-ribose [extracellular] -> D-ribose [cytoplasm]

69. succinate transport (2057)
   succinate [extracellular] <-> succinate [cytoplasm]

70. thymidine transport (2075)
   thymidine [extracellular] -> thymidine [cytoplasm]

71. xanthine transport (2101)
   9H-xanthine [extracellular] <-> 9H-xanthine [cytoplasm]

72. xanthosine transport (2103)
   xanthosine [extracellular] -> xanthosine [cytoplasm]

73. xylitol transport (2105)
   xylitol [extracellular] <-> xylitol [cytoplasm]

74. 14-demethyllanosterol transport (2136)
   14-demethyllanosterol [extracellular] <-> 14-demethyllanosterol [cytoplasm]

75. ergosta-5,7,22,24(28)-tetraen-3beta-ol transport (2139)
   ergosta-5,7,22,24(28)-tetraen-3beta-ol [extracellular] <-> ergosta-5,7,22,24(28)-tetraen-3beta-ol [cytoplasm]

76. octanoate (n-C8:0) transport (2184)
   octanoate [extracellular] <-> octanoate [cytoplasm]

77. decanoate (n-C10:0) transport (2185)
   decanoate [extracellular] <-> decanoate [cytoplasm]

78. laurate (n-C12:0) transport (2186)
   laurate [extracellular] <-> laurate [cytoplasm]

79. butyrate (n-C4:0) transport (2190)
   butyrate [extracellular] <-> butyrate [cytoplasm]

80. hexanoate (n-C6:0) transport (2191)
   hexanoate [extracellular] <-> hexanoate [cytoplasm]

81. octadecenoate (n-C18:1) transport (2192)
   oleate [extracellular] <-> oleate [cytoplasm]

82. decane transport e--c (yli0001)
   decane [extracellular] <-> decane [cytoplasm]

83. hexadecane transport e--c (yli0002)
   hexadecane [extracellular] <-> hexadecane [cytoplasm]
   Genes: YALI0B02544g or YALI0C20265g

84. isocitrate transport (yli0015)
   isocitrate [extracellular] <-> isocitrate [cytoplasm]
   Genes: YALI0D04246g and YALI0A06655g

85. octadecenoate (n-C18:1) transport (yli0016)
   linoleate [extracellular] <-> linoleate [cytoplasm]

86. dodecane transport e--c (yli0021)
   dodecane [extracellular] <-> dodecane [cytoplasm]

87. erythritol transport extracellular (yli0041)
   erythritol [cytoplasm] <-> erythritol [extracellular]

88. mannitol transport extracellular (yli0043)
   D-mannitol [cytoplasm] <-> D-mannitol [extracellular]

89. 4-aminobutyrate transport (1101)
   H+_p+1 [extracellular] + gamma-aminobutyrate [extracellular] -> H+_p+1 [cytoplasm] + gamma-aminobutyrate [cytoplasm]
   Genes: YALI0B09537g or YALI0D15422g or YALI0A03135g or YALI0A07579g or YALI0A19558g or YALI0D00495g or YALI0D17688g or YALI0E07205g or YALI0F01078g

90. 8-Amino-7-oxononanoate transport (1104)
   H+_p+1 [extracellular] + 8-amino-7-oxononanoate [extracellular] <-> H+_p+1 [cytoplasm] + 8-amino-7-oxononanoate [cytoplasm]
   Genes: YALI0F01078g or YALI0A19558g or YALI0E07205g or YALI0D17688g or YALI0A03135g or YALI0D00495g or YALI0E18139g or YALI0A07579g

91. D-lactate transport (1136)
   H+_p+1 [extracellular] + (R)-lactate [extracellular] <-> (R)-lactate [cytoplasm] + H+_p+1 [cytoplasm]
   Genes: YALI0C15488g or YALI0C21406g or YALI0D20108g or YALI0D24607g

92. glycine transport (1173)
   H+_p+1 [extracellular] + L-glycine [extracellular] <-> H+_p+1 [cytoplasm] + L-glycine [cytoplasm]
   Genes: YALI0B16522g or YALI0B19492g or YALI0B19800g or YALI0C09889g or YALI0C17237g or YALI0E10219g or YALI0F19866g or YALI0C00451g or YALI0D15422g or YALI0B09537g

93. guanine transport (1176)
   H+_p+1 [extracellular] + guanine [extracellular] <-> H+_p+1 [cytoplasm] + guanine [cytoplasm]
   Genes: YALI0D07392g or YALI0F30569g

94. L-alanine transport (1183)
   H+_p+1 [extracellular] + L-alanine [extracellular] <-> H+_p+1 [cytoplasm] + L-alanine [cytoplasm]
   Genes: YALI0B16522g or YALI0B19492g or YALI0B19800g or YALI0C09889g or YALI0C17237g or YALI0E10219g or YALI0F19866g or YALI0B09537g or YALI0D15422g or YALI0C00451g

95. L-arganine transport (1184)
   H+_p+1 [extracellular] + L-arginine [extracellular] <-> H+_p+1 [cytoplasm] + L-arginine [cytoplasm]
   Genes: YALI0B16522g or YALI0B19492g or YALI0B19800g or YALI0C09889g or YALI0C17237g or YALI0E10219g or YALI0F19866g or YALI0B19338g or YALI0C00451g

96. L-asparagine transport (1186)
   H+_p+1 [extracellular] + L-asparagine [extracellular] <-> H+_p+1 [cytoplasm] + L-asparagine [cytoplasm]
   Genes: YALI0B16522g or YALI0B19492g or YALI0B19800g or YALI0C09889g or YALI0C17237g or YALI0E10219g or YALI0F19866g or YALI0C00451g or YALI0D15422g or YALI0E20713g

97. L-aspartate transport (1190)
   H+_p+1 [extracellular] + L-aspartate [extracellular] <-> H+_p+1 [cytoplasm] + L-aspartate [cytoplasm]
   Genes: YALI0B16522g or YALI0B19492g or YALI0B19800g or YALI0C09889g or YALI0C17237g or YALI0E10219g or YALI0F19866g

98. L-cystine transport (1192)
   H+_p+1 [extracellular] + L-cysteine [extracellular] <-> H+_p+1 [cytoplasm] + L-cysteine [cytoplasm]
   Genes: YALI0B16522g or YALI0B19492g or YALI0B19800g or YALI0C09889g or YALI0C17237g or YALI0E10219g or YALI0F19866g or YALI0E20713g or YALI0C00451g or YALI0D15422g

99. L-glutamate transport (1196)
   H+_p+1 [extracellular] + L-glutamate [extracellular] <-> H+_p+1 [cytoplasm] + L-glutamate [cytoplasm]
   Genes: YALI0B16522g or YALI0B19492g or YALI0B19800g or YALI0C09889g or YALI0C17237g or YALI0E10219g or YALI0F19866g or YALI0C00451g or YALI0D15422g

100. L-glutamine transport (1199)
   H+_p+1 [extracellular] + L-glutamine [extracellular] <-> H+_p+1 [cytoplasm] + L-glutamine [cytoplasm]
   Genes: YALI0B16522g or YALI0B19492g or YALI0B19800g or YALI0C09889g or YALI0C17237g or YALI0E10219g or YALI0F19866g

101. L-histidine transport (1201)
   H+_p+1 [extracellular] + L-histidine [extracellular] <-> H+_p+1 [cytoplasm] + L-histidine [cytoplasm]
   Genes: YALI0B16522g or YALI0B19492g or YALI0B19800g or YALI0C09889g or YALI0C17237g or YALI0E10219g or YALI0F19866g

102. L-isoleucine transport (1205)
   H+_p+1 [extracellular] + L-isoleucine [extracellular] <-> H+_p+1 [cytoplasm] + L-isoleucine [cytoplasm]
   Genes: YALI0B16522g or YALI0B19800g or YALI0B19492g or YALI0C09889g or YALI0C17237g or YALI0E10219g or YALI0F19866g

103. L-leucine transport (1211)
   H+_p+1 [extracellular] + L-leucine [extracellular] <-> H+_p+1 [cytoplasm] + L-leucine [cytoplasm]
   Genes: YALI0B16522g or YALI0B19492g or YALI0B19800g or YALI0C09889g or YALI0C17237g or YALI0E10219g or YALI0F19866g

104. L-lysine transport (1213)
   H+_p+1 [extracellular] + L-lysine [extracellular] <-> H+_p+1 [cytoplasm] + L-lysine [cytoplasm]
   Genes: YALI0B09537g or YALI0B19338g or YALI0B16522g or YALI0B19492g or YALI0B19800g or YALI0C09889g or YALI0C17237g or YALI0E10219g or YALI0F19866g

105. L-methionine transport (1214)
   H+_p+1 [extracellular] + L-methionine [extracellular] <-> H+_p+1 [cytoplasm] + L-methionine [cytoplasm]
   Genes: YALI0F25795g or YALI0C00451g or YALI0E10219g or YALI0D16137g or YALI0F07018g or YALI0B16522g or YALI0C07678g or YALI0B09537g or YALI0D09295g or YALI0F01254g or YALI0C17237g or YALI0F19866g or YALI0E20713g or YALI0C09889g or YALI0B19338g or YALI0B20064g or YALI0B19492g or YALI0B19800g or YALI0D15422g

106. L-phenylalanine transport (1215)
   H+_p+1 [extracellular] + L-phenylalanine [extracellular] <-> H+_p+1 [cytoplasm] + L-phenylalanine [cytoplasm]
   Genes: YALI0B16522g or YALI0B19800g or YALI0B19492g or YALI0C09889g or YALI0C17237g or YALI0E10219g or YALI0F19866g

107. L-proline transport (1216)
   H+_p+1 [extracellular] + L-proline [extracellular] <-> H+_p+1 [cytoplasm] + L-proline [cytoplasm]
   Genes: YALI0B16522g or YALI0B19492g or YALI0B19800g or YALI0C09889g or YALI0C17237g or YALI0E10219g or YALI0F19866g or YALI0B09537g or YALI0D15422g

108. L-serine transport (1217)
   H+_p+1 [extracellular] + L-serine [extracellular] <-> H+_p+1 [cytoplasm] + L-serine [cytoplasm]
   Genes: YALI0B16522g or YALI0B19492g or YALI0B19800g or YALI0C09889g or YALI0C17237g or YALI0E10219g or YALI0F19866g or YALI0E20713g or YALI0C00451g or YALI0D15422g

109. L-threonine transport (1218)
   H+_p+1 [extracellular] + L-threonine [extracellular] <-> H+_p+1 [cytoplasm] + L-threonine [cytoplasm]
   Genes: YALI0B16522g or YALI0B19800g or YALI0B19492g or YALI0C09889g or YALI0C17237g or YALI0E10219g or YALI0F19866g

110. L-tryptophan transport (1219)
   H+_p+1 [extracellular] + L-tryptophan [extracellular] <-> H+_p+1 [cytoplasm] + L-tryptophan [cytoplasm]
   Genes: YALI0B16522g or YALI0B19492g or YALI0B19800g or YALI0C09889g or YALI0C17237g or YALI0E10219g or YALI0F19866g

111. L-tyrosine transport (1223)
   H+_p+1 [extracellular] + L-tyrosine [extracellular] <-> H+_p+1 [cytoplasm] + L-tyrosine [cytoplasm]
   Genes: YALI0B16522g or YALI0B19492g or YALI0B19800g or YALI0C09889g or YALI0C17237g or YALI0E10219g or YALI0F19866g

112. L-valine transport (1224)
   H+_p+1 [extracellular] + L-valine [extracellular] <-> H+_p+1 [cytoplasm] + L-valine [cytoplasm]
   Genes: YALI0B16522g or YALI0B19800g or YALI0B19492g or YALI0C09889g or YALI0C17237g or YALI0E10219g or YALI0F19866g

113. orntithine transport (1238)
   H+_p+1 [extracellular] + ornithine [extracellular] <-> H+_p+1 [cytoplasm] + ornithine [cytoplasm]
   Genes: YALI0B16522g or YALI0B19492g or YALI0B19800g or YALI0C09889g or YALI0C17237g or YALI0E10219g or YALI0F19866g or YALI0B19338g or YALI0C00451g

114. pantothenate transport (1241)
   H+_p+1 [extracellular] + (R)-pantothenate [extracellular] <-> H+_p+1 [cytoplasm] + (R)-pantothenate [cytoplasm]
   Genes: YALI0F06842g

115. phosphate transport (1244)
   phosphate [extracellular] + H+_p+1 [extracellular] <-> H+_p+1 [cytoplasm] + phosphate [cytoplasm]
   Genes: YALI0E23859g or YALI0E31064g or YALI0D08382g or YALI0A15125g or YALI0A21307g

116. potassium transport (1249)
   H+_p+1 [extracellular] + potassium_K.H [extracellular] <-> H+_p+1 [cytoplasm] + potassium_K.H [cytoplasm]
   Genes: YALI0B17864g

117. putrescine transport (1251)
   H+_p+1 [cytoplasm] + putrescine [extracellular] <-> H+_p+1 [extracellular] + putrescine [cytoplasm]
   Genes: YALI0A07447g or YALI0F03751g or YALI0C04477g or YALI0F07062g or YALI0E10483g or YALI0B17776g or YALI0D20834g or YALI0D17974g or YALI0F13981g or YALI0F29711g or YALI0A11605g or YALI0E27159g or YALI0C07722g or YALI0D24651g or YALI0A00528g or YALI0C10670g or YALI0F03795g or YALI0B08448g or YALI0D22000g or YALI0C00847g or YALI0B21142g or YALI0A17534g or YALI0D20064g or YALI0C17105g or YALI0E21241g or YALI0A18920g or YALI0A15576g or YALI0F13739g or YALI0F25597g or YALI0F08063g or YALI0F02959g or YALI0C04499g

118. 5-aminolevulinate transport (1102)
   H+_p+1 [extracellular] + 5-aminolevulinate [extracellular] -> H+_p+1 [cytoplasm] + 5-aminolevulinate [cytoplasm]
   Genes: YALI0A03135g or YALI0A07579g or YALI0A19558g or YALI0D00495g or YALI0D17688g or YALI0E07205g or YALI0F01078g

119. pyruvate transport (1254)
   H+_p+1 [extracellular] + pyruvate [extracellular] <-> pyruvate [cytoplasm] + H+_p+1 [cytoplasm]
   Genes: YALI0C15488g or YALI0C21406g or YALI0D20108g or YALI0D24607g

120. sodium proton antiporter (1258)
   H+_p+1 [extracellular] + sodium_Na.H [cytoplasm] <-> H+_p+1 [cytoplasm] + sodium_Na.H [extracellular]
   Genes: YALI0C00759g or YALI0E02156g

121. spermidine transport (1260)
   H+_p+1 [cytoplasm] + spermidine [extracellular] <-> H+_p+1 [extracellular] + spermidine [cytoplasm]
   Genes: YALI0A07447g or YALI0F03751g or YALI0C15807g or YALI0B04202g or YALI0E10219g or YALI0C00451g or YALI0C07678g or YALI0B09537g or YALI0D09295g or YALI0F01254g or YALI0E20713g or YALI0B19338g or YALI0B20064g or YALI0D15422g or YALI0B16522g or YALI0B19492g or YALI0F19866g or YALI0C09889g or YALI0B19800g or YALI0C17237g or YALI0C04477g or YALI0F07062g or YALI0E10483g or YALI0B17776g or YALI0D20834g or YALI0D17974g or YALI0F13981g or YALI0F29711g or YALI0A11605g or YALI0E27159g or YALI0C07722g or YALI0D24651g or YALI0A00528g or YALI0C10670g or YALI0F03795g or YALI0B08448g or YALI0D22000g or YALI0C00847g or YALI0B21142g or YALI0A17534g or YALI0D20064g or YALI0C17105g or YALI0E21241g or YALI0A18920g or YALI0A15576g or YALI0F13739g or YALI0F25597g or YALI0F08063g or YALI0F02959g or YALI0C04499g

122. adenine transport (1108)
   H+_p+1 [extracellular] + adenine [extracellular] -> H+_p+1 [cytoplasm] + adenine [cytoplasm]
   Genes: YALI0D07392g or YALI0F30569g

123. spermine transport (1262)
   H+_p+1 [cytoplasm] + spermine [extracellular] <-> H+_p+1 [extracellular] + spermine [cytoplasm]
   Genes: YALI0A07447g or YALI0F03751g or YALI0C04477g or YALI0F07062g or YALI0E10483g or YALI0B17776g or YALI0D20834g or YALI0D17974g or YALI0F13981g or YALI0F29711g or YALI0A11605g or YALI0E27159g or YALI0C07722g or YALI0D24651g or YALI0A00528g or YALI0C10670g or YALI0F03795g or YALI0B08448g or YALI0D22000g or YALI0C00847g or YALI0B21142g or YALI0A17534g or YALI0D20064g or YALI0C17105g or YALI0E21241g or YALI0A18920g or YALI0A15576g or YALI0F13739g or YALI0F25597g or YALI0F08063g or YALI0F02959g or YALI0C04499g

124. adenosine transport (1109)
   H+_p+1 [extracellular] + adenosine [extracellular] -> H+_p+1 [cytoplasm] + adenosine [cytoplasm]
   Genes: YALI0C23342g

125. urea transport (1273)
   2 H+_p+1 [extracellular] + urea [extracellular] <-> 2 H+_p+1 [cytoplasm] + urea [cytoplasm]
   Genes: YALI0B04202g or YALI0C15807g

126. H+ diffusion (1824)
   H+_p+1 [extracellular] <-> H+_p+1 [cytoplasm]

127. trehalose transporter (2079)
   H+_p+1 [cytoplasm] + trehalose [cytoplasm] <-> H+_p+1 [extracellular] + trehalose [extracellular]

128. biotin uptake (1119)
   H+_p+1 [extracellular] + biotin [extracellular] -> H+_p+1 [cytoplasm] + biotin [cytoplasm]
   Genes: YALI0C00627g or YALI0C17281g or YALI0C17303g

129. choline transport (1125)
   H+_p+1 [extracellular] + choline [extracellular] -> H+_p+1 [cytoplasm] + choline [cytoplasm]
   Genes: YALI0A18183g

130. cytidine transport (1132)
   H+_p+1 [extracellular] + cytidine [extracellular] -> H+_p+1 [cytoplasm] + cytidine [cytoplasm]
   Genes: YALI0C23342g

131. cytosine transport (1133)
   H+_p+1 [extracellular] + cytosine [extracellular] -> H+_p+1 [cytoplasm] + cytosine [cytoplasm]
   Genes: YALI0D07392g or YALI0F30569g

132. D-fructose transport (1134)
   H+_p+1 [extracellular] + D-fructose [extracellular] -> H+_p+1 [cytoplasm] + D-fructose [cytoplasm]
   Genes: YALI0F19184g

133. D-galactose transport (1135)
   H+_p+1 [extracellular] + D-galactose [extracellular] -> H+_p+1 [cytoplasm] + D-galactose [cytoplasm]
   Genes: YALI0D00132g or YALI0D01111g or YALI0D18876g or YALI0B01342g or YALI0E23287g or YALI0B00396g or YALI0A01958g or YALI0A08998g or YALI0F23903g or YALI0C16522g or YALI0C06424g or YALI0D00363g or YALI0F06776g or YALI0F19184g or YALI0E20427g or YALI0A14212g or YALI0F25553g or YALI0C04730g or YALI0F18084g or YALI0B06391g or YALI0B21230g or YALI0C08943g or YALI0B17138g

134. D-mannose transport (1139)
   H+_p+1 [extracellular] + D-mannose [extracellular] -> H+_p+1 [cytoplasm] + D-mannose [cytoplasm]
   Genes: YALI0F19184g

135. glycerol transport (1171)
   H+_p+1 [extracellular] + glycerol [extracellular] -> H+_p+1 [cytoplasm] + glycerol [cytoplasm]
   Genes: YALI0A08998g or YALI0D01111g or YALI0C04730g or YALI0F25553g or YALI0B17138g or YALI0C16522g

136. glycerol transport via channel (1172)
   glycerol [cytoplasm] -> glycerol [extracellular]
   Genes: YALI0F00462g

137. inositol transport (1177)
   H+_p+1 [extracellular] + myo-inositol [extracellular] -> H+_p+1 [cytoplasm] + myo-inositol [cytoplasm]
   Genes: YALI0F23903g

138. L-lactate transport (1207)
   H+_p+1 [extracellular] + (S)-lactate [extracellular] -> (S)-lactate [cytoplasm] + H+_p+1 [cytoplasm]
   Genes: YALI0C15488g or YALI0C21406g or YALI0D20108g or YALI0D24607g

139. S-adenosyl-L-methionine transport (1255)
   H+_p+1 [extracellular] + S-adenosyl-L-methionine [extracellular] -> H+_p+1 [cytoplasm] + S-adenosyl-L-methionine [cytoplasm]
   Genes: YALI0B16522g or YALI0B19492g or YALI0B19800g or YALI0C09889g or YALI0C17237g or YALI0E10219g or YALI0F19866g

140. S-methylmethionine permease (1257)
   H+_p+1 [extracellular] + S-methyl-L-methionine [extracellular] -> H+_p+1 [cytoplasm] + S-methyl-L-methionine [cytoplasm]
   Genes: YALI0B16522g or YALI0B19800g or YALI0C09889g

141. thiamine transport (1270)
   H+_p+1 [extracellular] + thiamine [extracellular] -> H+_p+1 [cytoplasm] + thiamine [cytoplasm]
   Genes: YALI0D19756g

142. uracil transport (1272)
   H+_p+1 [extracellular] + uracil [extracellular] -> H+_p+1 [cytoplasm] + uracil [cytoplasm]
   Genes: YALI0D05621g

143. uridine transport (1274)
   H+_p+1 [extracellular] + uridine [extracellular] -> H+_p+1 [cytoplasm] + uridine [cytoplasm]
   Genes: YALI0D05621g

Genes: YALI0B09537g, YALI0D15422g, YALI0A03135g, YALI0A07579g, YALI0A19558g, YALI0D00495g, YALI0D17688g, YALI0E07205g, YALI0F01078g, YALI0E18139g, YALI0C23298g, YALI0E12837g, YALI0E27291g, YALI0F13145g, YALI0F16225g, YALI0D07392g, YALI0F30569g, YALI0C23342g, YALI0C13574g, YALI0C16907g, YALI0D05819g, YALI0D13970g, YALI0F16423g, YALI0D05621g, YALI0E27203g, YALI0F12925g, YALI0C23617g, YALI0A19228g, YALI0F16896g, YALI0A02244g, YALI0B13794g, YALI0C00627g, YALI0C17281g, YALI0C17303g, YALI0A18183g, YALI0F19184g, YALI0D00132g, YALI0D01111g, YALI0D18876g, YALI0B01342g, YALI0E23287g, YALI0B00396g, YALI0A01958g, YALI0A08998g, YALI0F23903g, YALI0C16522g, YALI0C06424g, YALI0D00363g, YALI0F06776g, YALI0E20427g, YALI0A14212g, YALI0F25553g, YALI0C04730g, YALI0F18084g, YALI0B06391g, YALI0B21230g, YALI0C08943g, YALI0B17138g, YALI0C15488g, YALI0C21406g, YALI0D20108g, YALI0D24607g, YALI0E14729g, YALI0F17996g, YALI0D25828g, YALI0B02544g, YALI0C20265g, YALI0B12980g, YALI0C22616g, YALI0D08382g, YALI0F00462g, YALI0B16522g, YALI0B19492g, YALI0B19800g, YALI0C09889g, YALI0C17237g, YALI0E10219g, YALI0F19866g, YALI0C00451g, YALI0B19338g, YALI0E20713g, YALI0C07678g, YALI0F25795g, YALI0D16137g, YALI0F07018g, YALI0D09295g, YALI0F01254g, YALI0B20064g, YALI0F21109g, YALI0E27247g, YALI0F19536g, YALI0C08569g, YALI0D10043g, YALI0F28193g, YALI0E20273g, YALI0D12100g, YALI0C02783g, YALI0E20471g, YALI0F05984g, YALI0F28369g, YALI0F06842g, YALI0E23859g, YALI0E31064g, YALI0A15125g, YALI0A21307g, YALI0B17864g, YALI0A07447g, YALI0F03751g, YALI0C04477g, YALI0F07062g, YALI0E10483g, YALI0B17776g, YALI0D20834g, YALI0D17974g, YALI0F13981g, YALI0F29711g, YALI0A11605g, YALI0E27159g, YALI0C07722g, YALI0D24651g, YALI0A00528g, YALI0C10670g, YALI0F03795g, YALI0B08448g, YALI0D22000g, YALI0C00847g, YALI0B21142g, YALI0A17534g, YALI0D20064g, YALI0C17105g, YALI0E21241g, YALI0A18920g, YALI0A15576g, YALI0F13739g, YALI0F25597g, YALI0F08063g, YALI0F02959g, YALI0C04499g, YALI0C00759g, YALI0E02156g, YALI0C15807g, YALI0B04202g, YALI0B17930g, YALI0E24167g, YALI0D19756g, YALI0F01210g, YALI0D04246g, YALI0A06655g